Nucleotides in an organism or community that the file does not name
Subsystem of SRR9275023.asm1 (Gibbons-Lab/2021_microbiome_course_data), a genome-scale metabolic model of an organism or community that the file does not name. It holds 4 reactions and 1 gene.
The model file names no subsystems; reactions are grouped by the subsystem or pathway that their identifiers have in BiGG, VMH, KEGG or MetaCyc, so a group may be only a fragment of its pathway.

1. Adenylate kinase (d form)
   DAMP + DATP <=> 2 DADP  (cytosol)
   Genes: k141_70_29

2. 3'-Phospho-5'-adenylyl sulfate 3'-phosphohydrolase, EC 3.1.3.7
   H2O + 3'-Phosphoadenylyl sulfate => Adenosine 5'-phosphosulfate + Phosphate  (cytosol)

3. Adenylate kinase
   CMP + CTP <=> 2 CDP  (cytosol)
   Genes: k141_70_29

4. Adenylate kinase
   CTP + DCMP <=> CDP + DCDP  (cytosol)
   Genes: k141_70_29